agita_genomic (mishakula-group/Dechloromonas_agitata_GSM): 4-nitrophenol degradation I
Organism: an organism or community that the file does not name
4 reactions and 2 genes.

1. 3-oxoadipate:NAD+ oxidoreductase, EC 1.3.1.32
   H+-c0 + NADH-c0 + Maleylacetate -> NAD-c0 + 3-Oxoadipate-c0  (cytosol)
   Genes: NZ_KI912532_1_1338018_1336594 or NZ_KI912532_1_1972421_1970919
   KEGG R02988; MetaNetX MNXR107871

2. 4-Hydroxymuconic-semialdehyde:NAD+ oxidoreductase, EC 1.2.1.61
   H2O-c0 + NAD-c0 + 4-Hydroxymuconic semialdehyde -> 2 H+-c0 + NADH-c0 + Maleylacetate  (cytosol)
   Genes: NZ_KI912532_1_1338018_1336594 or NZ_KI912532_1_1972421_1970919
   KEGG R05236; MetaNetX MNXR109412

3. 3-oxoadipate:NADP+ oxidoreductase, EC 1.3.1.32
   H+-c0 + NADPH-c0 + Maleylacetate -> NADP-c0 + 3-Oxoadipate-c0  (cytosol)
   Genes: NZ_KI912532_1_1338018_1336594 or NZ_KI912532_1_1972421_1970919
   KEGG R02989; MetaNetX MNXR107872

4. maleylacetate reductase, EC 1.3.1.32
   H+-c0 + NADH-c0 + 5-Methylmaleylacetate -> NAD-c0 + 2-Methyl-3-oxoadipate  (cytosol)
   Genes: NZ_KI912532_1_1338018_1336594 or NZ_KI912532_1_1972421_1970919

Genes: NZ_KI912532_1_1338018_1336594, NZ_KI912532_1_1972421_1970919